Murein Biosynthesis in Achromobacter xylosoxidans
Subsystem of Achromobacter xylosoxidans GCA_001276005.1 (cristalzucsd/Achromobacter_xylosoxidans), a genome-scale metabolic model of Achromobacter xylosoxidans. It holds 14 reactions and 12 genes.
The model file names no subsystems; reactions are grouped by the subsystem or pathway that their identifiers have in BiGG, VMH, KEGG or MetaCyc, so a group may be only a fragment of its pathway.

- 2 Undecaprenyl-diphospho-N-acetylmuramoyl-(N-acetylglucosamine)-L-ala-D-glu-meso-2,6-diaminopimeloyl-D-ala-D-ala [cytoplasm] → 2 H+ [cytoplasm] + Two linked disacharide pentapeptide murein units (uncrosslinked, middle of chain) [periplasm] + 2 Undecaprenyl diphosphate [cytoplasm]. Murein polymerizing transglycosylase, encoded by (G_KOQ26949__46__1 [KOQ26949.1] and G_KOQ21275__46__1 [KOQ21275.1]) or (G_KOQ22969__46__1 [KOQ22969.1] and G_KOQ26949__46__1 [KOQ26949.1]) or (G_KOQ18533__46__1 [KOQ18533.1] and G_KOQ26949__46__1 [KOQ26949.1]) or (G_KOQ30534__46__1 [KOQ30534.1] and G_KOQ26949__46__1 [KOQ26949.1]).
- Two linked disacharide pentapeptide murein units (uncrosslinked, middle of chain) [periplasm] + Undecaprenyl-diphospho-N-acetylmuramoyl-(N-acetylglucosamine)-L-ala-D-glu-meso-2,6-diaminopimeloyl-D-ala-D-ala [cytoplasm] → H+ [cytoplasm] + Undecaprenyl diphosphate [cytoplasm] + Three linked disacharide pentapeptide murein units (uncrosslinked, middle of chain) [periplasm]. Murein polymerizing transglycosylase 2 (three linked units), encoded by (G_KOQ26949__46__1 [KOQ26949.1] and G_KOQ21275__46__1 [KOQ21275.1]) or (G_KOQ22969__46__1 [KOQ22969.1] and G_KOQ26949__46__1 [KOQ26949.1]) or (G_KOQ18533__46__1 [KOQ18533.1] and G_KOQ26949__46__1 [KOQ26949.1]) or (G_KOQ30534__46__1 [KOQ30534.1] and G_KOQ26949__46__1 [KOQ26949.1]).
- Three linked disacharide pentapeptide murein units (uncrosslinked, middle of chain) → Three disacharide linked murein units (pentapeptide crosslinked tetrapeptide (A2pm->D-ala) tetrapeptide corsslinked tetrapeptide (A2pm->D-ala)) (middle of chain) + 2 D-Alanine in the periplasm. Murein crosslinking transpeptidase 1A:(A2pm->D-ala) (periplasm), encoded by (G_KOQ30771__46__1 [KOQ30771.1] and G_KOQ26953__46__1 [KOQ26953.1] and G_KOQ22969__46__1 [KOQ22969.1]) or (G_KOQ30771__46__1 [KOQ30771.1] and G_KOQ26953__46__1 [KOQ26953.1] and G_KOQ30534__46__1 [KOQ30534.1]).
- H2O + Three disacharide linked murein units (pentapeptide crosslinked tetrapeptide (A2pm->D-ala) tetrapeptide corsslinked tetrapeptide (A2pm->D-ala)) (middle of chain) → D-Alanine + Three disacharide linked murein units (tetrapeptide crosslinked tetrapeptide (A2pm->D-ala) & tetrapeptide corsslinked tetrapeptide (A2pm->D-ala)) (middle of chain) in the periplasm. Murein D,D-carboxypeptidase (murein5px4px4p) (periplasm) (EC 3.4.16.4), encoded by G_KOQ24075__46__1 [KOQ24075.1] or G_KOQ27152__46__1 [KOQ27152.1] or G_KOQ27152__46__1 [KOQ27152.1] or G_KOQ30771__46__1 [KOQ30771.1] or G_KOQ31129__46__1 [KOQ31129.1].
- Two linked disacharide pentapeptide murein units (uncrosslinked, middle of chain) + H2O → Two linked disacharide pentapeptide and tetrapeptide murein units (uncrosslinked, middle of chain) + D-Alanine in the periplasm. Murein D,D-carboxypeptidase (murein5p5p) (periplasm) (EC 3.4.16.4), encoded by G_KOQ24075__46__1 [KOQ24075.1] or G_KOQ27152__46__1 [KOQ27152.1] or G_KOQ27152__46__1 [KOQ27152.1] or G_KOQ30771__46__1 [KOQ30771.1] or G_KOQ31129__46__1 [KOQ31129.1].
- H2O + Two linked disacharide pentapeptide and tetrapeptide murein units (uncrosslinked, middle of chain) → Two linked disacharide tetrapeptide murein units (uncrosslinked, middle of chain) + D-Alanine in the periplasm. Murein D,D-carboxypeptidase (murein5p4p) (periplasm) (EC 3.4.16.4), encoded by G_KOQ24075__46__1 [KOQ24075.1] or G_KOQ27152__46__1 [KOQ27152.1] or G_KOQ27152__46__1 [KOQ27152.1] or G_KOQ30771__46__1 [KOQ30771.1] or G_KOQ31129__46__1 [KOQ31129.1].
- H2O + Two linked disacharide tetrapeptide murein units (uncrosslinked, middle of chain) → D-Alanine + Two linked disacharide tetrapeptide and tripeptide murein units (uncrosslinked, middle of chain) in the periplasm. Murein L,D-carboxypeptidase (murein4p4p) (periplasm) (EC 3.4.17.13), encoded by G_KOQ26404__46__1 [KOQ26404.1] or G_KOQ26337__46__1 [KOQ26337.1].
- H2O + Two linked disacharide tetrapeptide and tripeptide murein units (uncrosslinked, middle of chain) → Two linked disacharide tripeptide murein units (uncrosslinked, middle of chain) + D-Alanine in the periplasm. Murein L,D-carboxypeptidase (murein4p3p) (periplasm) (EC 3.4.17.13), encoded by G_KOQ26404__46__1 [KOQ26404.1] or G_KOQ26337__46__1 [KOQ26337.1].
- Two linked disacharide pentapeptide murein units (uncrosslinked, middle of chain) + H2O → D-Alanyl-D-alanine + Two linked disacharide pentapeptide and tripeptide murein units (uncrosslinked, middle of chain) in the periplasm. Murein L,D-carboxypeptidase (murein5p5p) (periplasm) (EC 3.4.17.13), encoded by G_KOQ26404__46__1 [KOQ26404.1] or G_KOQ26337__46__1 [KOQ26337.1].
- H2O + Two linked disacharide pentapeptide and tripeptide murein units (uncrosslinked, middle of chain) → D-Alanine + Two linked disacharide tetrapeptide and tripeptide murein units (uncrosslinked, middle of chain) in the periplasm. Murein D,D-carboxypeptidase (murein5p3p) (periplasm) (EC 3.4.16.4), encoded by G_KOQ24075__46__1 [KOQ24075.1] or G_KOQ27152__46__1 [KOQ27152.1] or G_KOQ27152__46__1 [KOQ27152.1] or G_KOQ30771__46__1 [KOQ30771.1] or G_KOQ31129__46__1 [KOQ31129.1].
- Two linked disacharide pentapeptide murein units (uncrosslinked, middle of chain) → Two disacharide linked murein units, pentapeptide crosslinked tetrapeptide (A2pm->D-ala) (middle of chain) + D-Alanine in the periplasm. Murein crosslinking transpeptidase 1A:(A2pm->D-ala) (periplasm), encoded by (G_KOQ30771__46__1 [KOQ30771.1] and G_KOQ26953__46__1 [KOQ26953.1] and G_KOQ22969__46__1 [KOQ22969.1]) or (G_KOQ30771__46__1 [KOQ30771.1] and G_KOQ26953__46__1 [KOQ26953.1] and G_KOQ30534__46__1 [KOQ30534.1]).
- H2O + Two disacharide linked murein units, pentapeptide crosslinked tetrapeptide (A2pm->D-ala) (middle of chain) → Two disacharide linked murein units, tetrapeptide corsslinked tetrapeptide (A2pm->D-ala) (middle of chain) + D-Alanine in the periplasm. Murein D,D-carboxypeptidase (murein5px4p) (periplasm) (EC 3.4.16.4), encoded by G_KOQ24075__46__1 [KOQ24075.1] or G_KOQ31129__46__1 [KOQ31129.1] or G_KOQ27152__46__1 [KOQ27152.1] or G_KOQ24075__46__1 [KOQ24075.1] or G_KOQ31129__46__1 [KOQ31129.1] or G_KOQ24075__46__1 [KOQ24075.1] or G_KOQ31129__46__1 [KOQ31129.1].
- H2O + Two disacharide linked murein units, pentapeptide crosslinked tetrapeptide (A2pm->D-ala) (middle of chain) → Two disacharide linked murein units, tripeptide crosslinked tetrapeptide (A2pm->D-ala) (middle of chain) + D-Alanyl-D-alanine in the periplasm. Murein L,D-carboxypeptidase (murein5px4p) (periplasm) (EC 3.4.17.13), encoded by G_KOQ26404__46__1 [KOQ26404.1] or G_KOQ26337__46__1 [KOQ26337.1].
- H2O + Two disacharide linked murein units, pentapeptide corsslinked tripeptide (A2pm->A2pm) (middle of chain) → D-Alanyl-D-alanine + Two disacharide linked murein units, tripeptide crosslinked tripeptide (A2pm->A2pm) (middle of chain) in the periplasm. Murein L,D-carboxypeptidase (murein5px3p) (periplasm) (EC 3.4.17.13), encoded by G_KOQ26404__46__1 [KOQ26404.1] or G_KOQ26337__46__1 [KOQ26337.1].